Vitamin B12 metabolism in Streptococcus agalactiae CCUG 37430
Subsystem of AGORA2 Streptococcus agalactiae CCUG 37430, a genome-scale metabolic model of Streptococcus agalactiae CCUG 37430, version 2.01. It holds 10 reactions.

reaction | equation | compartment | EC | gene rule | PMID
CBIAT: Cobinamide adenyltransferase | ATP + Cobinamide + H+ <-> Adenosyl cobinamide + triphosphate(5-) | cytosol | 2.5.1.17 | - | -
ADOCBIK: Adenosyl cobinamide kinase | Adenosyl cobinamide + ATP -> Adenosyl cobinamide phosphate + ADP + H+ | cytosol | 2.7.1.156 | - | -
ACBIPGT: Adenosyl cobinamide phosphate guanyltransferase | Adenosyl cobinamide phosphate + GTP + H+ -> Adenosine-GDP-cobinamide + Diphosphate | cytosol | 2.7.1.156 | - | -
ADOCBLS: Adenosylcobalamin 5-phosphate synthase | Adenosine-GDP-cobinamide + N1-(alpha-D-ribosyl)-5,6-dimethylbenzimidazole -> Adenosylcobalamin + GMP + H+ | cytosol | 3.1.3.73 | - | -
CPPPGO2: Oxygen Independent coproporphyrinogen-III oxidase | 2 S-Adenosyl-L-methionine + Coproporphyrinogen III -> 2 CO2 + 2 5-Deoxyadenosine + 2 L-methionine + Protoporphyrinogen IX | cytosol | 1.3.99.22 | - | -
PPPGO3: protoporphyrinogen oxidase (anaerobic) | 3 Fumarate + Protoporphyrinogen IX -> Protoporphyrin + 3 Succinate | cytosol | 1.3.3.4 | - | -
RZ5PP: alpha-ribazole 5-phosphate phosphatase | N1-(5-Phospho-alpha-D-ribosyl)-5,6-dimethylbenzimidazole + H2O -> phosphate + N1-(alpha-D-ribosyl)-5,6-dimethylbenzimidazole | cytosol | 3.1.3.- | - | -
UPP3MT: uroporphyrinogen methyltransferase | 2 S-Adenosyl-L-methionine + Uroporphyrinogen III -> 2 S-Adenosyl-L-homocysteine + dihydrosirohydrochlorin + H+ | cytosol | 2.1.1.107 | - | -
SHCHD2: sirohydrochlorin dehydrogenase (NAD) | dihydrosirohydrochlorin + NAD+ -> H+ + NADH + sirohydrochlorin | cytosol | 1.3.1.76, 2.1.1.107 | - | -
SHCHF: sirohydrochlorin ferrochelatase | Fe2+ + sirohydrochlorin -> 3 H+ + Siroheme | cytosol | 2.1.1.107, 1.3.1.76, 4.99.1.4 | - | -